One subsystem of filtered-Reactions.tbl (DriesClose/Validation-PaRMMoSaHN), a genome-scale metabolic model of an organism or community that the file does not name: 5 reactions and 1 gene.

1. GTP 7,8-8,9-dihydrolase, EC 3.5.4.16
   H2O + GTP => 2 H+ + Formate + 7,8-Dihydroneopterin 3'-triphosphate  (cytosol)
   Genes: MAHDIM_06575

2. formamidopyrimidine nucleoside triphosphate amidohydrolase, EC 3.5.4.16
   H2O + Formamidopyrimidine nucleoside triphosphate <=> H+ + Formate + 2,5-Diaminopyrimidine nucleoside triphosphate  (cytosol)
   Genes: MAHDIM_06575

3. 2,5-Diaminopyrimidine nucleoside triphosphate mutase, EC 3.5.4.16
   2,5-Diaminopyrimidine nucleoside triphosphate <=> 2,5-Diamino-6-(5'-triphosphoryl-3',4'-trihydroxy-2'-oxopentyl)- amino-4-oxopyrimidine  (cytosol)
   Genes: MAHDIM_06575

4. 2-Amino-4-hydroxy-6-(erythro-1,2,3-trihydroxypropyl) dihydropteridine triphosphate hydrolase, EC 3.5.4.16
   2,5-Diamino-6-(5'-triphosphoryl-3',4'-trihydroxy-2'-oxopentyl)- amino-4-oxopyrimidine => H2O + 7,8-Dihydroneopterin 3'-triphosphate  (cytosol)
   Genes: MAHDIM_06575

5. GTP 8,9-hydrolase, EC 3.5.4.16
   H2O + GTP => H+ + Formamidopyrimidine nucleoside triphosphate  (cytosol)
   Genes: MAHDIM_06575

Subsystem: tetrahydromonapterin biosynthesis